One subsystem of Path2Models BMID000000141617, a genome-scale metabolic model of Lactobacillus rhamnosus (strain Lc 705): 3 reactions and 3 genes.
The model assigns no subsystems; reactions are grouped by the KEGG pathway of their KEGG reaction, so a group may be only a fragment of its pathway. Arrows are two-way because the pipeline did not curate directions.

reaction | equation | compartment | EC | gene rule | PMID
L-Phenylalanine:2-oxoglutarate aminotransferase | 2-oxoglutarate + L-phenylalanine <-> keto-phenylpyruvate + L-glutamate | intracellular | 2.6.1.1, 2.6.1.24, 2.6.1.42, 2.6.1.5, 2.6.1.57, 2.6.1.58, 2.6.1.60, 2.6.1.7, 2.6.1.9 | LC705_01452 or LC705_01463 | -
L-phenylalanine:pyruvate aminotransferase | pyruvate + L-phenylalanine <-> keto-phenylpyruvate + L-alanine zwitterion | intracellular | 2.6.1.58 | LC705_01452 or LC705_01463 | -
L-lysine carboxy-lyase (cadaverine-forming) | H(+) + L-lysinium(1+) <-> CO(2) + cadaverine | intracellular | 4.1.1.18 | MetaCyc_GHIC_3010_MONOMER | -

Genes: LC705_01452, LC705_01463, MetaCyc_GHIC_3010_MONOMER

Subsystem: Tropane, piperidine and pyridine alkaloid biosynthesis